One subsystem of SRR9220459.asm1 (Gibbons-Lab/2021_microbiome_course_data), a genome-scale metabolic model of an organism or community that the file does not name: 6 reactions and 5 genes.
The model file names no subsystems; reactions are grouped by the subsystem or pathway that their identifiers have in BiGG, VMH, KEGG or MetaCyc, so a group may be only a fragment of its pathway.

1. Dihydropyrimidinase (5,6-dihydrouracil), EC 3.5.2.2
   5,6-dihydrouracil + H2O -> N-Carbamoyl-beta-alanine + H+  (cytosol)
   Genes: k141_344_25

2. B-ureidopropionase, EC 3.5.1.6
   N-Carbamoyl-beta-alanine + H2O + 2 H+ -> Beta-Alanine + CO2 + Ammonium  (cytosol)
   Genes: k141_113_7 or k141_64_16

3. Dihydropyrimidinase (dihydrothymine), EC 3.5.2.2
   5,6-Dihydrothymine + H2O -> 3-Ureidoisobutyrate + H+  (cytosol)
   Genes: k141_344_25

4. Beta-ureidopropionase (D-3-amino-isobutanoate forming)
   3-Ureidoisobutyrate + H2O + 2 H+ -> D-3-Amino-isobutanoate + CO2 + Ammonium  (cytosol)
   Genes: k141_113_7 or k141_64_16

5. Dihydrouracil dehydrogenase (NADP), EC 1.3.1.2
   5,6-dihydrouracil + NADP+ <-> H+ + NADPH + Uracil  (cytosol)
   Genes: k141_158_12 or (k141_158_12 and k141_422_84)

6. Dihydrothymin dehydrogenase (NADP), EC 1.3.1.2
   5,6-Dihydrothymine + NADP+ <-> H+ + NADPH + Thymine  (cytosol)
   Genes: k141_158_12 and k141_422_84

Genes: k141_113_7, k141_64_16, k141_344_25, k141_158_12, k141_422_84

Subsystem: Pyrimidine catabolism